One subsystem of AGORA2 Escherichia coli O157 H7 str 1125, a genome-scale metabolic model of Escherichia coli O157 H7 str 1125, version 2.01: 13 reactions and 10 genes.

1. ATP phosphoribosyltransferase, EC 2.4.2.17
   ATP + 5-Phospho-alpha-D-ribose 1-diphosphate -> Diphosphate + 1-(5-Phosphoribosyl)-ATP  (cytosol)
   Genes: 997825.3.274_1.peg

2. phosphoribosyl-ATP pyrophosphatase, EC 3.6.1.31
   H2O + 1-(5-Phosphoribosyl)-ATP -> H+ + Diphosphate + 1-(5-Phosphoribosyl)-AMP  (cytosol)
   Genes: 997825.3.267_5_4.peg

3. phosphoribosyl-AMP cyclohydrolase, EC 3.5.4.19
   H2O + 1-(5-Phosphoribosyl)-AMP -> 1-(5-Phosphoribosyl)-5-[(5-phosphoribosylamino)methylideneamino]imidazole-4-carboxamide  (cytosol)
   Genes: 997825.3.267_5_4.peg

4. 1-(5-phosphoribosyl)-5-[(5-phosphoribosylamino)methylideneamino)imidazole-4-carboxamide isomerase, EC 5.3.1.16
   1-(5-Phosphoribosyl)-5-[(5-phosphoribosylamino)methylideneamino]imidazole-4-carboxamide <-> 5-[(5-phospho-1-deoxyribulos-1-ylamino)methylideneamino]-1-(5-phosphoribosyl)imidazole-4-carboxamide  (cytosol)
   Genes: 997825.3.269_6.peg

5. Imidazole-glycerol-3-phosphate synthase, EC 2.4.2.-
   L-glutamine + 5-[(5-phospho-1-deoxyribulos-1-ylamino)methylideneamino]-1-(5-phosphoribosyl)imidazole-4-carboxamide -> 5-Amino-1-(5-Phospho-D-ribosyl)imidazole-4-carboxamide + D-erythro-1-(Imidazol-4-yl)glycerol 3-phosphate + L-glutamate + H+  (cytosol)
   Genes: 997825.3.270_7.peg

6. imidazoleglycerol-phosphate dehydratase, EC 4.2.1.19
   D-erythro-1-(Imidazol-4-yl)glycerol 3-phosphate -> H2O + 3-(Imidazol-4-yl)-2-oxopropyl phosphate  (cytosol)
   Genes: 997825.3.271_11_8.peg

7. Histidinol-phosphate aminotransferase (EC 2.6.1.9)
   2-Oxoglutarate + L-Histidinol phosphate <-> L-glutamate + 3-(Imidazol-4-yl)-2-oxopropyl phosphate  (cytosol)
   Genes: 997825.3.272_9.peg

8. histidinol-phosphatase, EC 3.1.3.15
   H2O + L-Histidinol phosphate -> L-Histidinol + phosphate  (cytosol)
   Genes: 997825.3.271_11_8.peg

9. histidinol dehydrogenase, EC 1.1.1.23
   H2O + L-Histidinol + 2 NAD+ -> 3 H+ + L-histidine + 2 NADH  (cytosol)
   Genes: 997825.3.273_15.peg

10. Histidase, EC 4.3.1.3
   L-histidine -> Ammonium + Urocanate  (cytosol)
   Genes: ECF_RS29405

11. L-histidinol:NAD+ oxidoreductase
   L-Histidinol + NAD+ <-> H+ + L-Histidinal + NADH  (cytosol)
   Genes: ECF_RS23770

12. L-histidinal:NAD+ oxidoreductase
   H2O + L-Histidinal + NAD+ -> 2 H+ + L-histidine + NADH  (cytosol)
   Genes: ECF_RS23770

13. iad[c] amidohydrolase, EC 3.5.1.4
   H2O + Indole-3-acetamide -> indole-3-acetate + Ammonium  (cytosol)
   Genes: ECF_RS12010

Genes: 997825.3.274_1.peg, ECF_RS29405, 997825.3.273_15.peg, ECF_RS23770, 997825.3.271_11_8.peg, 997825.3.272_9.peg, 997825.3.270_7.peg, ECF_RS12010, 997825.3.267_5_4.peg, 997825.3.269_6.peg

Subsystem: Histidine metabolism